KBase model GCF_000183425.1: Phenylalanine, tyrosine and tryptophan biosynthesis
Organism: Marivirga tractuosa DSM 4126
19 reactions and 22 genes.
The model file names no subsystems; reactions are grouped by the subsystem or pathway that their identifiers have in BiGG, VMH, KEGG or MetaCyc, so a group may be only a fragment of its pathway.

1. ATP:shikimate 3-phosphotransferase, EC 2.7.1.71
   ATP + Shikimate <=> ADP + H+ + 3-phosphoshikimate  (cytosol)
   Genes: FTRAC_RS18550

2. Phosphoenolpyruvate:3-phosphoshikimate 5-O-(1-carboxyvinyl)-transferase, EC 2.5.1.19
   Phosphoenolpyruvate + 3-phosphoshikimate <=> Phosphate + 5-O--1-Carboxyvinyl-3-phosphoshikimate  (cytosol)
   Genes: FTRAC_RS06355

3. 5-O-(1-Carboxyvinyl)-3-phosphoshikimate phosphate-lyase (chorismate-forming), EC 4.2.3.5
   5-O--1-Carboxyvinyl-3-phosphoshikimate => Phosphate + Chorismate  (cytosol)
   Genes: FTRAC_RS14835

4. Chorismate pyruvate-lyase (amino-accepting), EC 4.1.3.27
   L-Glutamine + Chorismate => Pyruvate + L-Glutamate + H+ + Anthranilate  (cytosol)
   Genes: FTRAC_RS05245 and FTRAC_RS08945 and FTRAC_RS05250

5. N-(5-Phospho-D-ribosyl)anthranilate:pyrophosphate phosphoribosyl-transferase, EC 2.4.2.18
   Anthranilate + PRPP => PPi + H+ + N-5-phosphoribosyl-anthranilate  (cytosol)
   Genes: FTRAC_RS05240

6. N-(5-Phospho-beta-D-ribosyl)anthranilate ketol-isomerase, EC 5.3.1.24
   N-5-phosphoribosyl-anthranilate <=> 1-(2-carboxyphenylamino)-1-deoxyribulose 5-phosphate  (cytosol)
   Genes: FTRAC_RS05230 and FTRAC_RS02340

7. 1-(2-Carboxyphenylamino)-1-deoxy-D-ribulose-5-phosphate carboxy-lyase(cyclizing), EC 4.1.1.48
   H+ + 1-(2-carboxyphenylamino)-1-deoxyribulose 5-phosphate => H2O + CO2 + Indoleglycerol phosphate  (cytosol)
   Genes: FTRAC_RS05235

8. (1S,2R)-1-C-(indol-3-yl)glycerol 3-phosphate D-glyceraldehyde-3-phosphate-lyase, EC 4.1.2.8, 4.2.1.20
   Indoleglycerol phosphate <=> Glyceraldehyde3-phosphate + indol  (cytosol)
   Genes: FTRAC_RS05220 and FTRAC_RS05225

9. L-serine hydro-lyase (adding indole; L-tryptophan-forming), EC 4.2.1.122, 4.2.1.20
   L-Serine + indol => H2O + L-Tryptophan  (cytosol)
   Genes: FTRAC_RS05225 and FTRAC_RS05220

10. chorismate pyruvate-lyase (amino-accepting; anthranilate-forming), EC 4.1.3.27
   NH3 + Chorismate => H2O + Pyruvate + H+ + Anthranilate  (cytosol)
   Genes: FTRAC_RS05245 and FTRAC_RS08945 and FTRAC_RS05250

11. Chorismate pyruvatemutase, EC 5.4.99.5
   Chorismate => Prephenate  (cytosol)

12. Prephenate:NAD+ oxidoreductase(decarboxylating), EC 1.3.1.12
   NAD + Prephenate => NADH + CO2 + p-hydroxyphenylpyruvate  (cytosol)
   Genes: FTRAC_RS01480

13. Prephenate:NADP+ oxidoreductase(decarboxylating), EC 1.3.1.13
   NADP + Prephenate => NADPH + CO2 + p-hydroxyphenylpyruvate  (cytosol)
   Genes: FTRAC_RS01480

14. prephenate hydro-lyase (decarboxylating; phenylpyruvate-forming), EC 4.2.1.51, 4.2.1.91
   H+ + Prephenate => H2O + CO2 + Phenylpyruvate  (cytosol)
   Genes: FTRAC_RS06310

15. L-arogenate:2-oxoglutarate aminotransferase, EC 2.6.1.57, 2.6.1.78
   Oxaloacetate + Pretyrosine <=> L-Aspartate + Prephenate  (cytosol)
   Genes: FTRAC_RS01475

16. Shikimate:NADP+ 3-oxidoreductase, EC 1.1.1.25, 1.1.1.282
   NADP + Shikimate <=> NADPH + H+ + 3-Dehydroshikimate  (cytosol)
   Genes: FTRAC_RS05615 and FTRAC_RS13360

17. Phosphoenolpyruvate:D-erythrose-4-phosphate C-(1-carboxyvinyl)transferase (phosphate hydrolysing, 2-carboxy-2-oxoethyl-forming), EC 2.5.1.54, 4.1.2.15
   H2O + Phosphoenolpyruvate + D-Erythrose4-phosphate => Phosphate + DAHP  (cytosol)
   Genes: FTRAC_RS06340 and FTRAC_RS06305 and FTRAC_RS05215

18. 2-Dehydro-3-deoxy-D-arabino-heptonate 7-phosphate phosphate-lyase (cyclyzing), EC 4.2.3.4
   DAHP => Phosphate + 5-Dehydroquinate  (cytosol)
   Genes: FTRAC_RS06345

19. 3-Dehydroquinate hydro-lyase, EC 4.2.1.10
   5-Dehydroquinate => H2O + 3-Dehydroshikimate  (cytosol)
   Genes: FTRAC_RS04280